# Selenocompound metabolism - Rhodococcus sp. PD04
KEGG pathway rhpd00450
Organism: Rhodococcus sp. PD04 (Prokaryotes > Bacteria > Actinomycetota > Rhodococcus)
Genes are placed on KEGG's reference pathway by orthology. The organism may not use every step.
Only part of this genome's gene assignments is listed here.
Class: Metabolism > Metabolism of other amino acids

[Reactions]
  L-Selenocysteine => L-Alanine + Hydrogen selenide. L-Selenocysteine + Reduced acceptor <=> Hydrogen selenide + L-Alanine + Acceptor (R03599, EC 4.4.1.16). Catalysed by cysteine desulfurase / selenocysteine lyase: U9J23_11160.
  Hydrogen selenide => Selenophosphoric acid. ATP + Hydrogen selenide + H2O <=> AMP + Selenophosphoric acid + Orthophosphate (R03595, EC 2.7.9.3). Catalysed by selenide, water dikinase: selD (U9J23_08855), selD (U9J23_25450).
  L-Seryl-tRNA(Sec) + Selenophosphoric acid => L-Selenocysteinyl-tRNA(Sec). L-Seryl-tRNA(Sec) + Selenophosphoric acid <=> L-Selenocysteinyl-tRNA(Sec) + Orthophosphate (R08219, EC 2.9.1.1). Catalysed by L-seryl-tRNA(Ser) seleniumtransferase: selA (U9J23_08865).
  Selenate => Adenylyl selenate. ATP + Selenate <=> Diphosphate + Adenylyl selenate (R04929, EC 2.7.7.4). Catalysed by bifunctional enzyme CysN/CysC: cysC (U9J23_08320); sulfate adenylyltransferase subunit 1: U9J23_15170; sulfate adenylyltransferase subunit 2: cysD (U9J23_08315), cysD (U9J23_15165).
  Se-Methyl-L-selenocysteine => Methaneselenol. Se-Methyl-L-selenocysteine + H2O <=> Pyruvate + Ammonia + Methaneselenol (R09366, EC 4.4.1.1). Catalysed by cystathionine gamma-lyase: U9J23_15330.
  L-Selenocysteine => L-Selenocystathionine. O-Phosphorylhomoserine + L-Selenocysteine <=> L-Selenocystathionine + Orthophosphate (R04944, EC 2.5.1.48). Catalysed by cystathionine gamma-synthase: U9J23_05715.
  L-Selenocystathionine => Selenohomocysteine. L-Selenocystathionine + H2O <=> Selenohomocysteine + Ammonia + Pyruvate (R04941, EC 4.4.1.13). Catalysed by cysteine-S-conjugate beta-lyase: U9J23_20270.
  Selenohomocysteine => L-Selenomethionine. Selenohomocysteine + 5-Methyltetrahydropteroyltri-L-glutamate <=> L-Selenomethionine + Tetrahydropteroyltri-L-glutamate (R09365, EC 2.1.1.13, 2.1.1.14). Catalysed by 5-methyltetrahydrofolate--homocysteine methyltransferase: metH (U9J23_12715); 5-methyltetrahydropteroyltriglutamate--homocysteine methyltransferase: metE (U9J23_18430), U9J23_26165, metE (U9J23_26170).
  L-Selenomethionine => Methaneselenol. L-Selenomethionine + H2O <=> Methaneselenol + Ammonia + 2-Oxobutanoate (R04770, EC 4.4.1.1). Catalysed by cystathionine gamma-lyase: U9J23_15330.
  L-Selenomethionine => Selenomethionyl-tRNA(Met). ATP + L-Selenomethionine + tRNA(Met) <=> AMP + Diphosphate + Selenomethionyl-tRNA(Met) (R04773, EC 6.1.1.10). Catalysed by methionyl-tRNA synthetase: metG (U9J23_05340).
  L-Selenocysteine => L-Selenocystathionine. O-Succinyl-L-homoserine + L-Selenocysteine <=> L-Selenocystathionine + Succinate (R04946, EC 2.5.1.48). Catalysed by cystathionine gamma-synthase: U9J23_05715.
  Selenate => Selenite. Selenite + H2O + Ferricytochrome c <=> Selenate + Ferrocytochrome c (R07229, EC 1.97.1.9). Catalysed by putative selenate reductase molybdopterin-binding subunit: U9J23_06380.
  Selenite => Hydrogen selenide. Hydrogen selenide + 3 NADP+ + 3 H2O <=> Selenite + 3 NADPH + 5 H+ (R03596, EC 1.8.1.9). Catalysed by thioredoxin reductase (NADPH): trxB (U9J23_24380), U9J23_25235.
  Methylselenic acid => Methaneselenol. 2 NADPH + 2 H+ + Methylselenic acid <=> 2 NADP+ + 2 H2O + Methaneselenol (R09372, EC 1.8.1.9). Catalysed by thioredoxin reductase (NADPH): trxB, U9J23_25235.
